Cholesterol metabolism in Salmonella enterica subsp enterica serovar Newport str CVM 35199
Subsystem of AGORA2 Salmonella enterica subsp enterica serovar Newport str CVM 35199, a genome-scale metabolic model of Salmonella enterica subsp enterica serovar Newport str CVM 35199, version 2.01. It holds 5 reactions and 6 genes.

reaction | equation | compartment | EC | gene rule | PMID
Dimethylallyltranstransferase | Dimethylallyl diphosphate + Isopentenyl diphosphate => Geranyl diphosphate + Diphosphate | cytosol | 2.5.1.1 | unknown genes and (WP_000348074.1 or SEEN199_RS36230) and (SEEN199_RS32230 or WP_001047354.1) | -
Geranyltranstransferase | Geranyl diphosphate + Isopentenyl diphosphate => Farnesyl diphosphate + Diphosphate | cytosol | 2.5.1.10 | ((SEEN199_RS32230 or WP_001047354.1) and unknown genes and (SEEN199_RS36230 or WP_000348074.1)) or (WP_000348074.1 or SEEN199_RS36230) | -
Farnesyltranstransferase | Farnesyl diphosphate + Isopentenyl diphosphate => 2-trans,6-trans,10-trans-geranylgeranyl diphosphate(3-) + Diphosphate | cytosol | 2.5.1.29 | SEEN199_RS32230 or WP_001047354.1 | -
Farnesyltranstransferase (Trans, Trans, Cis-Geranylgeranyl Diphosphate-Generating) | Farnesyl diphosphate + Isopentenyl diphosphate => Diphosphate + trans,trans,cis-Geranylgeranyl diphosphate | cytosol | 2.5.1.- | SEEN199_RS45025 | -
Squalene epoxidase (nad[c]) | H+ + NADH + O2 + squalene => (S)-2,3-epoxysqualene + H2O + NAD+ | cytosol | - | WP_000826825.1 | -

Genes: WP_000348074.1, SEEN199_RS36230, SEEN199_RS32230, WP_001047354.1, SEEN199_RS45025, WP_000826825.1